One subsystem of Model Exported from COBRA Toolbox (emilpaulitz/PCM), a genome-scale metabolic model of Arabidopsis thaliana: 20 reactions and 26 genes.

1. L-threonine ammonia-lyase (2-oxobutanoate-forming), EC 4.3.1.19
   L-Threonine → Ammonia + 2-Oxobutanoate  (chloroplast)
   Genes: lcl_NC_044372.1_prot_XP_030493008.1_1786

2. pyruvate:2-oxobutanoate acetaldehydetransferase (decarboxylating), EC 2.2.1.6
   Pyruvate + 2 H+, proton + 2-Oxobutanoate → CO2, carbon dioxide + (S)-2-Aceto-2-hydroxybutanoate  (chloroplast)
   Genes: LOC115708664 or lcl_NC_044372.1_prot_XP_030492509.1_819

3. (S)-2-Aceto-2-hydroxybutanoate:NADP+ oxidoreductase (isomerizing), EC 1.1.1.86
   (S)-2-Aceto-2-hydroxybutanoate ⇌ (R)-3-Hydroxy-3-methyl-2-oxopentanoate  (chloroplast)
   Genes: LOC115701054 or lcl_NC_044379.1_prot_XP_030484605.1_1844

4. (R)-2,3-Dihydroxy-3-methylpentanoate:NADP+ oxidoreductase (isomerizing), EC 1.1.1.86
   NADP+ + (R)-2,3-Dihydroxy-3-methylpentanoate ⇌ NADPH + H+, proton + (R)-3-Hydroxy-3-methyl-2-oxopentanoate  (chloroplast)
   Genes: LOC115701054 or lcl_NC_044379.1_prot_XP_030484605.1_1844

5. L-Isoleucine:2-oxoglutarate aminotransferase, EC 2.6.1.42
   alpha-Ketoglutarate, 2-Oxoglutarate + H+, proton + L-Isoleucine ⇌ Glutamate + (S)-3-Methyl-2-oxopentanoic acid  (chloroplast)
   Genes: LOC115712225

6. L-Leucine:2-oxoglutarate aminotransferase, EC 2.6.1.42
   alpha-Ketoglutarate, 2-Oxoglutarate + L-Leucine ⇌ Glutamate + 4-Methyl-2-oxopentanoate  (chloroplast)
   Genes: LOC115712225

7. L-Valine:2-oxoglutarate aminotransferase, EC 2.6.1.42
   alpha-Ketoglutarate, 2-Oxoglutarate + L-Valine ⇌ Glutamate + 3-Methyl-2-oxobutanoate  (chloroplast)
   Genes: LOC115712225

8. acetyl-CoA:3-methyl-2-oxobutanoate C-acetyltransferase (thioester-hydrolysing, carboxymethyl-forming);, EC 2.3.3.13
   H2O, water + [FA0705] CoA 2:0 [Acetyl coenzyme A] + 3-Methyl-2-oxobutanoate → CoA + H+, proton + alpha-Isopropylmalate  (chloroplast)
   Genes: LOC115722271 or lcl_NC_044376.1_prot_XP_030507294.1_1416

9. 2-Isopropylmalate hydro-lyase, EC 4.2.1.33
   2 H+, proton + alpha-Isopropylmalate ⇌ H2O, water + 2-Isopropylmaleate  (chloroplast)
   Genes: AT2G43090 [At2g43090] and IIL1 [At4g13430]

10. 3-Isopropylmalate hydro-lyase, EC 4.2.1.33
   2 H+, proton + (2R,3S)-3-Isopropylmalate ⇌ H2O, water + 2-Isopropylmaleate  (chloroplast)
   Genes: AT2G43090 [At2g43090] and IIL1 [At4g13430]

11. (R)-2,3-Dihydroxy-3-methylbutanoate hydro-lyase, EC 4.2.1.9
   (R)-2,3-dihydroxy-3-methylbutanoate ⇌ H2O, water + 3-Methyl-2-oxobutanoate  (chloroplast)
   Genes: LOC115722705 or lcl_NC_044376.1_prot_XP_030507844.1_282

12. 2-methylmaleate hydratase;, EC 4.2.1.35
   H2O, water + 2-Methylmaleate → D-erythro-3-Methylmalate  (chloroplast)
   Genes: GRMZM5G840002_T02.CDS or GRMZM2G370852_T03.CDS or GRMZM2G010044_T01.CDS or GRMZM2G370852_T01.CDS or GRMZM5G840002_T03.CDS or GRMZM5G840002_T01.CDS
   Note: Evidence and GPR from Uniprot or BRENDA

13. (2R,3S)-3-methylmalate:NAD+ oxidoreductase, EC 1.1.1.85
   NADH + CO2, carbon dioxide + 2 H+, proton + 2-Oxobutanoate ⇌ NAD+ + D-erythro-3-Methylmalate  (chloroplast)
   Genes: IMD1 [At5g14200] or IMD3 [At1g31180] or IMD2 [At1g80560]

14. rxn05109, EC 2.3.3.21
   H2O, water + Pyruvate + [FA0705] CoA 2:0 [Acetyl coenzyme A] + H+, proton → CoA + (R)-2-Methylmalate  (chloroplast)
   Genes: unknown gene
   Note: Evidence and GPR from Uniprot or BRENDA

15. (R)-2-methylmalate hydro-lyase (2-methylmaleate-forming), EC 4.2.1.35
   (R)-2-Methylmalate → H2O, water + 2-Methylmaleate  (chloroplast)
   Genes: GRMZM5G840002_T02.CDS or GRMZM2G010044_T03.CDS or GRMZM2G370852_T01.CDS or GRMZM2G010044_T02.CDS or GRMZM2G370852_T03.CDS or GRMZM2G010044_T01.CDS or GRMZM2G010044_T04.CDS or GRMZM5G840002_T03.CDS or GRMZM5G840002_T01.CDS
   Note: Evidence and GPR from Uniprot or BRENDA

16. (2R,3S)-3-isopropylmalate:NAD+ oxidoreductase, EC 1.1.1.85
   NAD+ + H+, proton + (2R,3S)-3-Isopropylmalate → NADH + (2S)-2-Isopropyl-3-oxosuccinate  (chloroplast)
   Genes: LOC115722254 or lcl_NC_044376.1_prot_XP_030507274.1_2596

17. 2-Oxo-4-methyl-3-carboxypentanoate decarboxylation, EC 1.1.1.85
   (2S)-2-Isopropyl-3-oxosuccinate → CO2, carbon dioxide + H+, proton + 4-Methyl-2-oxopentanoate  (chloroplast)
   Genes: LOC115722254 or lcl_NC_044376.1_prot_XP_030507274.1_2596

18. (R)-2,3-Dihydroxy-3-methylbutanoate:NADP+ oxidoreductase (isomerizing), EC 1.1.1.86
   NADP+ + (R)-2,3-dihydroxy-3-methylbutanoate ⇌ NADPH + H+, proton + 3-Hydroxy-3-methyl-2-oxobutanoic acid  (chloroplast)
   Genes: LOC115701054 or lcl_NC_044379.1_prot_XP_030484605.1_1844

19. AL synthase, EC 2.2.1.6, 1.2.4.1
   Pyruvate + ThPP, Thiamine pyrophosphate + H+, proton → CO2, carbon dioxide + 2-(alpha-Hydroxyethyl)thiamine diphosphate  (chloroplast)
   Genes: lcl_NC_044372.1_prot_XP_030492509.1_819

20. (R)-2,3-Dihydroxy-3-methylpentanoate hydro-lyase, EC 4.2.1.9
   (R)-2,3-Dihydroxy-3-methylpentanoate → H2O, water + (S)-3-Methyl-2-oxopentanoic acid  (chloroplast)
   Genes: LOC115722705 or lcl_NC_044376.1_prot_XP_030507844.1_282

Subsystem: Valine, leucine and isoleucine biosynthesis